Aminosugar metabolism in Streptococcus pneumoniae EU NP03
Subsystem of AGORA2 Streptococcus pneumoniae EU NP03, a genome-scale metabolic model of Streptococcus pneumoniae EU NP03, version 2.01. It holds 14 reactions and 20 genes.

1. N-Acetylneuraminate lyase (ACNML), EC 4.1.3.3
   N-acetylneuraminate => N-acetyl-D-mannosamine + Pyruvate  (cytosol)
   Genes: CN66_RS09455 or CN66_RS11055

2. N-Acetyl-D-Mannosamine Kinase (AMANK), EC 2.7.1.60
   N-acetyl-D-mannosamine + ATP => N-acetyl-D-mannosamine 6-phosphate(2-) + ADP + H+  (cytosol)
   Genes: CN66_RS11050 or CN66_RS09430 or CN66_RS13480

3. N-acetylmannosamine 6-phosphate epimerase (AMANAPEr), EC 5.1.3.9
   N-acetyl-D-mannosamine 6-phosphate(2-) <=> N-acetyl-D-glucosamine 6-phosphate(2-)  (cytosol)
   Genes: CN66_RS09460 or CN66_RS11090

4. N-Acetylglucosamine-6-Phosphate Deacetylase (AGDC), EC 3.5.1.25
   N-acetyl-D-glucosamine 6-phosphate(2-) + H2O => Acetate + D-Glucosamine 6-phosphate  (cytosol)
   Genes: CN66_RS12920

5. Glucosamine-6-Phosphate Deaminase (G6PDA), EC 3.5.99.6
   D-Glucosamine 6-phosphate + H2O => D-Fructose 6-phosphate + Ammonium  (cytosol)
   Genes: CN66_RS09820

6. Glutamine-Fructose-6-Phosphate Transaminase (GF6PTA), EC 2.6.1.16
   D-Fructose 6-phosphate + L-glutamine => D-Glucosamine 6-phosphate + L-glutamate  (cytosol)
   Genes: 760879.3.284.peg

7. Hexosaminidase (AHEXASE3), EC 3.2.1.52
   N,N-diacetylchitobiose + H2O <=> 2 N-acetyl-D-glucosamine  (cytosol)
   Genes: CN66_RS03800

8. CMP Sialic Acid Synthase (CMPSAS), EC 2.7.7.43
   N-acetylneuraminate + CTP => CMP-N-acetyl-beta-neuraminate(2-) + Diphosphate  (cytosol)
   Genes: CN66_RS10050

9. UDP-N-Acetylglucosamine Diphosphorylase (UAGDP), EC 2.7.7.23
   N-Acetyl-D-glucosamine 1-phosphate + H+ + UTP => Diphosphate + UDP-N-acetyl-alpha-D-glucosamine(2-)  (cytosol)
   Genes: 760879.3.950_5_4.peg

10. UDP-N-acetylglucosamine 2-epimerase (UAG2E), EC 5.1.3.14
   UDP-N-acetyl-alpha-D-glucosamine(2-) <=> UDP-N-acetyl-D-mannosamine  (cytosol)

11. beta-1,4-N-acetylmannosaminyltransferase (UACMAMAT), EC 2.4.1.187
   UDP-N-acetyl-D-mannosamine + Undecaprenyl diphospho N-acetyl-glucosamine <=> N-Acetyl-beta-D-mannosaminyl-1,4-N-acetyl-D- glucosaminyldiphosphoundecaprenol + H+ + UDP  (cytosol)

12. UDP-N-Acetylglucosamine 4-Epimerase (UAG4E), EC 5.1.3.7
   UDP-N-acetyl-alpha-D-glucosamine(2-) <=> UDP-N-acetyl-D-galactosamine(2-)  (cytosol)
   Genes: CN66_RS11710 or CN66_RS10770 or CN66_RS11890 or CN66_RS08255

13. UDP-N-acetylglucosamine 1-carboxyvinyltransferase (EC 2.5.1.7) (UAGCVT_r)
   Phosphoenolpyruvate + UDP-N-acetyl-alpha-D-glucosamine(2-) <=> phosphate + UDP-N-acetyl-3-O-(1-carboxyvinyl)-D-glucosamine  (cytosol)
   Genes: CN66_RS08355 or CN66_RS12460

14. UDPgalactopyranose mutase (UDPGALM), EC 5.4.99.9
   UDP-D-galactose(2-) => UDP-D-galacto-1,4-furanose  (cytosol)
   Genes: CN66_RS05145

Genes: CN66_RS09455, CN66_RS11055, CN66_RS12920, CN66_RS03800, CN66_RS09460, CN66_RS11090, CN66_RS11050, CN66_RS09430, CN66_RS13480, CN66_RS10050, CN66_RS09820, 760879.3.284.peg, CN66_RS11710, CN66_RS10770, CN66_RS11890, CN66_RS08255, CN66_RS08355, CN66_RS12460, 760879.3.950_5_4.peg, CN66_RS05145